# Glycerophospholipid metabolism - Pseudomonas putida NBRC 14164
KEGG pathway ppun00564
Organism: Pseudomonas putida NBRC 14164 (Prokaryotes > Bacteria > other Gammaproteobacteria > Pseudomonas)
Genes are placed on KEGG's reference pathway by orthology. The organism may not use every step.
Class: Metabolism > Lipid metabolism

## Phosphatidylethanolamine (PE) biosynthesis, PA => PS => PE (module M00093, complete in this genome)
1) Phosphatidate => CDP-diacylglycerol. CTP + Phosphatidate <=> Diphosphate + CDP-diacylglycerol (R01799, EC 2.7.7.41). Catalysed by phosphatidate cytidylyltransferase: PP4_06840, cdsA (PP4_41710).
2) CDP-diacylglycerol => Phosphatidylserine. CDP-diacylglycerol + L-Serine <=> CMP + Phosphatidylserine (R01800, EC 2.7.8.8). Catalysed by CDP-diacylglycerol---serine O-phosphatidyltransferase: pssA (PP4_21290); CDP-diacylglycerol---serine O-phosphatidyltransferase: PP4_46550.
3) Phosphatidylserine => Phosphatidylethanolamine. Phosphatidylserine <=> Phosphatidylethanolamine + CO2 (R02055, EC 4.1.1.65). Catalysed by phosphatidylserine decarboxylase: psd (PP4_49750).

## Further reactions
- 1,2-Diacyl-sn-glycerol => Phosphatidate. ATP + 1,2-Diacyl-sn-glycerol <=> ADP + Phosphatidate (R02240, EC 2.7.1.107). Catalysed by diacylglycerol kinase (ATP): dgkA (PP4_41310).
- sn-Glycero-3-phosphocholine => sn-Glycerol 3-phosphate + Choline. sn-Glycero-3-phosphocholine + H2O <=> Choline + sn-Glycerol 3-phosphate (R01030, EC 3.1.4.46). Catalysed by glycerophosphoryl diester phosphodiesterase: PP4_36970.
- sn-Glycerol 3-phosphate <=> Glycerone phosphate. sn-Glycerol 3-phosphate + NAD+ <=> Glycerone phosphate + NADH + H+ (R00842, EC 1.1.1.94). Catalysed by glycerol-3-phosphate dehydrogenase (NAD(P)+): gpsA (PP4_15880).
- 1-Acyl-sn-glycerol 3-phosphate => Phosphatidate. Phosphatidate + CoA <=> 1-Acyl-sn-glycerol 3-phosphate + Acyl-CoA (R02241, EC 2.3.1.51). Catalysed by 1-acyl-sn-glycerol-3-phosphate acyltransferase: hdtS (PP4_00500), plsC (PP4_39350).
- sn-Glycerol 3-phosphate <=> Glycerone phosphate. sn-Glycerol 3-phosphate + NADP+ <=> Glycerone phosphate + NADPH + H+ (R00844, EC 1.1.1.94). Catalysed by glycerol-3-phosphate dehydrogenase (NAD(P)+): gpsA.
- sn-Glycerol 3-phosphate <=> Glycerone phosphate. sn-Glycerol 3-phosphate + FAD <=> Glycerone phosphate + FADH2 (R00848, EC 1.1.5.3). Catalysed by glycerol-3-phosphate dehydrogenase: glpD (PP4_10160).
- sn-Glycerol 3-phosphate => 1-Acyl-sn-glycerol 3-phosphate. sn-Glycerol 3-phosphate + Acyl-CoA <=> 1-Acyl-sn-glycerol 3-phosphate + CoA (R00851, EC 2.3.1.15). Catalysed by glycerol-3-phosphate O-acyltransferase: plsB (PP4_41920).
- sn-Glycerol 3-phosphate => 1-Acyl-sn-glycerol 3-phosphate. Acyl phosphate + sn-Glycerol 3-phosphate <=> 1-Acyl-sn-glycerol 3-phosphate + Orthophosphate (R12241, EC 2.3.1.275). Catalysed by acyl phosphate:glycerol-3-phosphate acyltransferase: plsY (PP4_04240).
- Ethanolamine <=> Acetaldehyde. Ethanolamine <=> Acetaldehyde + Ammonia (R00749, EC 4.3.1.7). Catalysed by ethanolamine ammonia-lyase large subunit: eutB (PP4_06150); ethanolamine ammonia-lyase small subunit: eutC (PP4_06140).
- sn-Glycero-3-phosphoethanolamine => Ethanolamine + sn-Glycerol 3-phosphate. sn-Glycero-3-phosphoethanolamine + H2O <=> Ethanolamine + sn-Glycerol 3-phosphate (R01470, EC 3.1.4.46). Catalysed by glycerophosphoryl diester phosphodiesterase: PP4_36970.
- CDP-diacylglycerol => Phosphatidylglycerophosphate. CDP-diacylglycerol + sn-Glycerol 3-phosphate <=> CMP + Phosphatidylglycerophosphate (R01801, EC 2.7.8.5). Catalysed by CDP-diacylglycerol---glycerol-3-phosphate 3-phosphatidyltransferase: pgsA (PP4_16590).
- Phosphatidylglycerophosphate => Phosphatidylglycerol. Phosphatidylglycerophosphate + H2O <=> Phosphatidylglycerol + Orthophosphate (R02029, EC 3.1.3.27). Catalysed by phosphatidylglycerophosphatase A: pgpA (PP4_05560).
- Phosphatidylglycerol => Cardiolipin. 2 Phosphatidylglycerol <=> Cardiolipin + Glycerol (R07390, EC 2.7.8.-). Catalysed by cardiolipin synthase A/B: PP4_09020, PP4_30460, cls (PP4_54270).
- Phosphatidylglycerol => Cardiolipin. Phosphatidylglycerol + Phosphatidylethanolamine <=> Cardiolipin + Ethanolamine (R11062, EC 2.7.8.-). Catalysed by cardiolipin synthase C: PP4_53410.

## Modules complete in this genome
- Phosphatidylethanolamine (PE) biosynthesis, PA => PS => PE (M00093)
